Anaplerotic Reactions in an organism or community that the file does not name
Subsystem of SRR9205578.asm1 (Gibbons-Lab/2021_microbiome_course_data), a genome-scale metabolic model of an organism or community that the file does not name. It holds 5 reactions and 5 genes.
The model file names no subsystems; reactions are grouped by the subsystem or pathway that their identifiers have in BiGG, VMH, KEGG or MetaCyc, so a group may be only a fragment of its pathway.

reaction | equation | compartment | EC | gene rule | PMID
Malic enzyme (NAD) | L-Malate + NAD+ => CO2 + NADH + Pyruvate | cytosol | 1.1.1.38, 1.1.1.39 | k141_12_44 | -
Malic enzyme (NADP) | L-Malate + NADP+ => CO2 + NADPH + Pyruvate | cytosol | 1.1.1.40 | k141_12_44 | -
Inorganic diphosphatase | H2O + Diphosphate => H+ + 2 Phosphate | cytosol | 3.6.1.1 | k141_19_19 or k141_23_199 or k141_7_60 | -
Inorganic triphosphatase | H2O + Inorganic triphosphate => H+ + Phosphate + Diphosphate | cytosol | 3.6.1.25 | k141_7_60 | -
Phosphoenolpyruvate carboxykinase | ATP + Oxaloacetate => ADP + CO2 + Phosphoenolpyruvate | cytosol | 4.1.1.49 | k141_0_70 | -